Coenzymes and prosthetic groups in an organism or community that the file does not name
Subsystem of 1338_or_mb1_mdr_rdr_dp_mb2_lib_bz_fix (JorgeAEP/JorgeEspejel_MasterThesis), a genome-scale metabolic model of an organism or community that the file does not name. It holds 4 reactions and 5 genes.
The model file names no subsystems; reactions are grouped by the subsystem or pathway that their identifiers have in BiGG, VMH, KEGG or MetaCyc, so a group may be only a fragment of its pathway.

- 5-amino-1-(5-phospho-D-ribosyl)imidazole + H2O → 4-Amino-5-hydroxymethyl-2-methylpyrimidine + Glycolaldehyde + 0.5 O2 + Phosphate in the cytosol. 4 amino 5 hydroxymethyl 2 methylpyrimidine synthetase, encoded by JHFHOD_00742 or JHFHOD_03067. MetaNetX MNXR95633.
- 2 S-Adenosyl-L-methionine + Uroporphyrinogen III → 2 S-Adenosyl-L-homocysteine + 2 H+ + Dihydrosirohydrochlorin in the cytosol. Uroporphyrinogen methyltransferase (EC 2.1.1.107), encoded by JHFHOD_01425 or JHFHOD_04352. Rhea 32459, 32460; KEGG R03194; MetaNetX MNXR105137.
- NAD+ + Dihydrosirohydrochlorin → H+ + NADH + Sirohydrochlorin in the cytosol. Sirohydrochlorin dehydrogenase  NAD (EC 1.3.1.76), no gene assigned. Rhea 15613, 15614; KEGG R03947; MetaNetX MNXR104373.
- Fe2+ + Sirohydrochlorin → 2 H+ + Siroheme in the cytosol. Sirohydrochlorin ferrochetalase (EC 4.99.1.4), encoded by JHFHOD_00304. Rhea 24360, 24361; KEGG R02864; MetaNetX MNXR104375.

Genes: JHFHOD_00742, JHFHOD_03067, JHFHOD_00304, JHFHOD_01425, JHFHOD_04352